MetaCyc:sucrose biosynthesis I (from photosynthesis) in an organism or community that the file does not name
Subsystem of Model Exported from COBRA Toolbox (emilpaulitz/PCM), a genome-scale metabolic model of an organism or community that the file does not name. It holds 6 reactions and 19 genes.

1. D-fructose-1,6-bisphosphate D-glyceraldehyde-3-phosphate-lyase (glycerone-phosphate-forming), EC 4.1.2.13
   Fructose 1,6-bisphosphate <-> 4 H+, proton + Dihydroxyacetone phosphate + Glyceraldehyde 3-phosphate  (chloroplast)
   Genes: LOC100834905 or LOC100836194 or lcl_NC_016132.3_prot_XP_003567597.1_209 or lcl_NC_016134.3_prot_XP_003577785.1_3085

2. D-glyceraldehyde-3-phosphate:NAD+ oxidoreductase (phosphorylating), EC 1.2.1.12, 1.2.1.59
   NAD+ + Orthophosphate + Glyceraldehyde 3-phosphate <-> NADH + H+, proton + 3-Phospho-D-glyceroyl phosphate  (chloroplast)
   Genes: lcl_NC_016133.3_prot_XP_003570206.1_746

3. ATP:3-phospho-D-glycerate 1-phosphotransferase, EC 2.7.2.3
   Adenosine 5-triphosphate + 3-Phosphoglycerate <-> Adenosine 5-diphosphate + 3-Phospho-D-glyceroyl phosphate  (chloroplast)
   Genes: LOC100831948 or lcl_NC_016132.3_prot_XP_003568189.2_3064 or lcl_NC_016133.3_prot_XP_003570108.1_732

4. alpha-D-Glucose 6-phosphate ketol-isomerase, EC 5.3.1.9
   alpha-D-Glucose 6-phosphate <-> D-Fructose 6-phosphate  (chloroplast)
   Genes: LOC100828035 or lcl_NC_016134.3_prot_XP_003578256.1_4282

5. UDP-glucose:D-fructose-6-phosphate 2-alpha-D-glucosyltransferase, EC 2.4.1.14
   UDP-Glucose + D-Fructose 6-phosphate -> Uridine diphosphate + H+, proton + Sucrose 6'-phosphate  (chloroplast)
   Genes: Potri.018G124700 or Potri.018G025100 or Potri.006G064300 or Potri.017G057800 or Potri.013G095500 or Potri.001G317600
   Note: Evidence and GPR from Uniprot or BRENDA

6. sucrose-6F-phosphate phosphohydrolase, EC 3.1.3.24
   H2O, water + Sucrose 6'-phosphate -> Orthophosphate + 2 H+, proton + Sucrose  (chloroplast)
   Genes: Potri.006G199800 or Potri.008G013300 or Potri.016G066100
   Note: Evidence and GPR from Uniprot or BRENDA